Organism: Saccharomyces cerevisiae S288C
Source: YMDB

Reactions of these enzymes among the pathway's metabolites:
1. PA(14:0/14:0) + hydron + Cytidine triphosphate => Pyrophosphate + CDP-DG(14:0/14:0); enzyme: Phosphatidate cytidylyltransferase (CDS1), Phosphatidate cytidylyltransferase, mitochondrial (TAM41)
2. CDP-DG(14:0/14:0) + Glycerol 3-phosphate => PGP(14:0/14:0) + hydron + Cytidine monophosphate; enzyme: CDP-diacylglycerol--glycerol-3-phosphate 3-phosphatidyltransferase (PGS1)
3. PGP(14:0/14:0) + water => phosphate + PG(14:0/14:0); enzyme: Phosphatidylglycerophosphatase GEP4, mitochondrial (GEP4)
4. PG(14:0/14:0) + CDP-DG(16:0/20:0) => Cytidine monophosphate + Hydrogen Ion + CL(14:0/14:0/16:0/20:0); enzyme: Cardiolipin synthase (CRD1)
5. CL(14:0/14:0/16:0/20:0) => 1-MLCL(0:0/14:0/16:0/20:0); enzyme: Cld1p (N1P9W4)
6. 2-MLCL(14:0/16:0/20:0/0:0) => CL(14:0/14:0/16:0/20:0); enzyme: Taz1p (N1NWI7)

Proteins:
Probable 1-acyl-sn-glycerol-3-phosphate acyltransferase (SLC1, YDL052C, P33333); Glycerol-3-phosphate O-acyltransferase 1 (GPT1, YBL011W, P32784); Glycerol-3-phosphate O-acyltransferase 2 (GPT2, YKR067W, P36148); Lysophospholipid acyltransferase (ALE1, YOR175C, Q08548); CDP-diacylglycerol--glycerol-3-phosphate 3-phosphatidyltransferase (PGS1, YCL004W, P25578); Phosphatidate cytidylyltransferase (CDS1, YBR029C, P38221); Cardiolipin synthase (CRD1, YDL142C, Q07560); Lipase 5 (TGL5, YOR081C, Q12043); Lipase 4 (TGL4, YKR089C, P36165); Phosphatidylglycerophosphatase GEP4, mitochondrial (GEP4, YHR100C, P38812); Taz1p (N1NWI7); Cld1p (N1P9W4); Mitochondrial distribution and morphology protein 35 (MDM35, YKL053C-A, O60200); Mitochondrial distribution and morphology protein 10 (MDM10, YAL010C, P18409); Maintenance of mitochondrial morphology protein 1 (MMM1, YLL006W, P41800); Mitochondrial distribution and morphology protein 34 (MDM34, YGL219C, P53083); Phosphatidate cytidylyltransferase, mitochondrial (TAM41, YGR046W, P53230); Protein UPS1, mitochondrial (UPS1, YLR193C, Q05776); Lysophosphatidic acid:oleoyl-CoA acyltransferase 1 (LOA1, YPR139C, Q06508); Mitochondrial distribution and morphology protein 12 (MDM12, YOL009C, Q92328)

Metabolites:
Coenzyme A; Glycerol 3-phosphate; Pyrophosphate; LPA(16:0/0:0); Cytidine triphosphate; Palmityl-CoA; Dihydroxyacetone phosphate; Cytidine monophosphate; NADPH; NADP; hexadec-2-enoyl-CoA; palmitoyl-CoA; hydron; water; phosphate; PA(16:0/16:1(9Z)); CL(14:0/14:0/16:0/20:0); 1-MLCL(0:0/14:0/16:0/20:0); 2-MLCL(14:0/16:0/20:0/0:0); CDP-DG(14:0/14:0); CDP-DG(16:0/20:0); PA(14:0/14:0); PG(14:0/14:0); Glycerone phosphate; PGP(14:0/14:0)

Pathway: Cardiolipin Biosynthesis CL(14:0/14:0/16:0/20:0) (PW008159)